Pathway: Microbial metabolism in diverse environments - Thermoactinomyces vulgaris (part 1 of 2)
KEGG pathway tvu01120
Organism: Thermoactinomyces vulgaris (Prokaryotes > Bacteria > Bacilli > Thermoactinomyces)
Projected from a reference pathway through KEGG orthologs, so not all of it need apply to this organism.
Class: Pathway map

## Pentose phosphate pathway, non-oxidative phase, fructose-6P => ribose-5P (module M00007, complete in this genome)
(1) D-Fructose 6-phosphate + D-Glyceraldehyde 3-phosphate <=> D-Erythrose 4-phosphate + D-Xylulose 5-phosphate (R01067, EC 2.2.1.1). Catalysed by transketolase: tkt (AB849_008195).
(2) D-Erythrose 4-phosphate + D-Fructose 6-phosphate <=> Sedoheptulose 7-phosphate + D-Glyceraldehyde 3-phosphate. Sedoheptulose 7-phosphate + D-Glyceraldehyde 3-phosphate <=> D-Erythrose 4-phosphate + D-Fructose 6-phosphate (R08575, EC 2.2.1.2). Catalysed by transaldolase: fsa (AB849_005260).
(3) Sedoheptulose 7-phosphate + D-Glyceraldehyde 3-phosphate <=> D-Ribose 5-phosphate + D-Xylulose 5-phosphate (R01641, EC 2.2.1.1). Catalysed by transketolase: tkt.
(4) D-Xylulose 5-phosphate <=> D-Ribulose 5-phosphate. D-Ribulose 5-phosphate <=> D-Xylulose 5-phosphate (R01529, EC 5.1.3.1). Catalysed by ribulose-phosphate 3-epimerase: AB849_009765.
(5) D-Ribulose 5-phosphate <=> D-Ribose 5-phosphate. D-Ribose 5-phosphate <=> D-Ribulose 5-phosphate (R01056, EC 5.3.1.6). Catalysed by ribose 5-phosphate isomerase B: rpiB (AB849_005335).

## Formaldehyde assimilation, ribulose monophosphate pathway (module M00345, complete in this genome)
(1) D-Ribulose 5-phosphate + Formaldehyde <=> D-arabino-Hex-3-ulose 6-phosphate (R05338, EC 4.1.2.43). Catalysed by 3-hexulose-6-phosphate synthase: AB849_007475.
(2) D-arabino-Hex-3-ulose 6-phosphate <=> D-Fructose 6-phosphate (R05339, EC 5.3.1.27). Catalysed by 6-phospho-3-hexuloisomerase: hxlB (AB849_007480).
(3) D-Fructose 6-phosphate <=> D-Fructose 1,6-bisphosphate. ATP + D-Fructose 6-phosphate <=> ADP + D-Fructose 1,6-bisphosphate (R00756, EC 2.7.1.11). Catalysed by 6-phosphofructokinase 1: pfkA (AB849_001220).
(4) D-Fructose 1,6-bisphosphate <=> D-Glyceraldehyde 3-phosphate. D-Fructose 1,6-bisphosphate <=> Glycerone phosphate + D-Glyceraldehyde 3-phosphate (R01068, EC 4.1.2.13). Catalysed by fructose-bisphosphate aldolase, class II: AB849_005255.

## Reductive pentose phosphate cycle (Calvin cycle) (module M00165, partly present)
(1) CO2 + D-Ribulose 1,5-bisphosphate <=> 3-Phospho-D-glycerate. Reaction R00024. No gene is listed for this step.
(2) 3-Phospho-D-glycerate <=> 3-Phospho-D-glyceroyl phosphate. ATP + 3-Phospho-D-glycerate <=> ADP + 3-Phospho-D-glyceroyl phosphate (R01512, EC 2.7.2.3). Catalysed by phosphoglycerate kinase: AB849_006015.
(3) 3-Phospho-D-glyceroyl phosphate <=> D-Glyceraldehyde 3-phosphate. D-Glyceraldehyde 3-phosphate + Orthophosphate + NAD+ <=> 3-Phospho-D-glyceroyl phosphate + NADH + H+ (R01061, EC 1.2.1.12, 1.2.1.59). Catalysed by glyceraldehyde 3-phosphate dehydrogenase (phosphorylating): gap (AB849_006010); glyceraldehyde-3-phosphate dehydrogenase (NAD(P)+) (phosphorylating): AB849_001035. Alternatively: D-Glyceraldehyde 3-phosphate + Orthophosphate + NADP+ <=> 3-Phospho-D-glyceroyl phosphate + NADPH + H+ (R01063, EC 1.2.1.59). Catalysed by glyceraldehyde-3-phosphate dehydrogenase (NAD(P)+) (phosphorylating): AB849_001035.
(4) D-Glyceraldehyde 3-phosphate <=> Glycerone phosphate (R01015, EC 5.3.1.1). Catalysed by triosephosphate isomerase (TIM): AB849_006020.
(5) D-Glyceraldehyde 3-phosphate + Glycerone phosphate <=> D-Fructose 1,6-bisphosphate. Reaction R01068 (AB849_005255), as in step 4 of module M00345.
(6) D-Fructose 1,6-bisphosphate <=> D-Fructose 6-phosphate. D-Fructose 1,6-bisphosphate + H2O <=> D-Fructose 6-phosphate + Orthophosphate (R00762, EC 3.1.3.11). Catalysed by fructose-1,6-bisphosphatase II: glpX (AB849_005265).
(7) D-Fructose 6-phosphate + D-Glyceraldehyde 3-phosphate <=> D-Erythrose 4-phosphate + D-Xylulose 5-phosphate. Reaction R01067 (tkt), as in step 1 of module M00007.
(8) D-Erythrose 4-phosphate + Glycerone phosphate <=> Sedoheptulose 1,7-bisphosphate. Sedoheptulose 1,7-bisphosphate <=> Glycerone phosphate + D-Erythrose 4-phosphate (R01829, EC 4.1.2.13). Catalysed by fructose-bisphosphate aldolase, class II: AB849_005255.
(9) From the product of step 7: D-Erythrose 4-phosphate + D-Fructose 6-phosphate <=> Sedoheptulose 7-phosphate + D-Glyceraldehyde 3-phosphate. Reaction R08575 (fsa), as in step 2 of module M00007.
(10) From the product of step 8: Sedoheptulose 1,7-bisphosphate <=> Sedoheptulose 7-phosphate. Reaction R01845. No gene is listed for this step.
(11) Sedoheptulose 7-phosphate + D-Glyceraldehyde 3-phosphate <=> D-Ribose 5-phosphate + D-Xylulose 5-phosphate. Reaction R01641 (tkt), as in step 3 of module M00007.
(12) D-Ribose 5-phosphate <=> D-Ribulose 5-phosphate. Reaction R01056 (rpiB), as in step 5 of module M00007.
(13) From the product of step 11: D-Xylulose 5-phosphate <=> D-Ribulose 5-phosphate. Reaction R01529 (AB849_009765), as in step 4 of module M00007.
(14) D-Ribulose 5-phosphate <=> D-Ribulose 1,5-bisphosphate. Reaction R01523. No gene is listed for this step.

## Pentose phosphate pathway (Pentose phosphate cycle) (module M00004, partly present)
(1) beta-D-Glucose 6-phosphate <=> D-Glucono-1,5-lactone 6-phosphate. beta-D-Glucose 6-phosphate + NADP+ <=> D-Glucono-1,5-lactone 6-phosphate + NADPH + H+ (R02736, EC 1.1.1.363, 1.1.1.49). Catalysed by glucose-6-phosphate 1-dehydrogenase: AB849_012755. Alternatively: beta-D-Glucose 6-phosphate + NAD+ <=> D-Glucono-1,5-lactone 6-phosphate + NADH + H+ (R10907, EC 1.1.1.363). Catalysed by glucose-6-phosphate 1-dehydrogenase: AB849_012755.
(2) D-Glucono-1,5-lactone 6-phosphate <=> 6-Phospho-D-gluconate. Reaction R02035. No gene is listed for this step.
(3) 6-Phospho-D-gluconate <=> D-Ribulose 5-phosphate. 6-Phospho-D-gluconate + NADP+ <=> D-Ribulose 5-phosphate + CO2 + NADPH + H+ (R01528, EC 1.1.1.44). Catalysed by 6-phosphogluconate dehydrogenase: gndA (AB849_004665), gndA (AB849_006520). Alternatively: 6-Phospho-D-gluconate + NAD+ <=> D-Ribulose 5-phosphate + CO2 + NADH + H+ (R10221, EC 1.1.1.343). Catalysed by 6-phosphogluconate dehydrogenase: gndA.
(4) D-Ribulose 5-phosphate <=> D-Xylulose 5-phosphate. Reaction R01529 (AB849_009765), as in step 4 of module M00007.
(5) From the product of step 3: D-Ribulose 5-phosphate <=> D-Ribose 5-phosphate. Reaction R01056 (rpiB), as in step 5 of module M00007.
(6) D-Ribose 5-phosphate + D-Xylulose 5-phosphate <=> Sedoheptulose 7-phosphate + D-Glyceraldehyde 3-phosphate. Reaction R01641 (tkt), as in step 3 of module M00007.
(7) Sedoheptulose 7-phosphate + D-Glyceraldehyde 3-phosphate <=> D-Erythrose 4-phosphate + D-Fructose 6-phosphate. Reaction R08575 (fsa), as in step 2 of module M00007.
(8) D-Erythrose 4-phosphate + D-Xylulose 5-phosphate <=> D-Fructose 6-phosphate + D-Glyceraldehyde 3-phosphate. Reaction R01067 (tkt), as in step 1 of module M00007.
(9) D-Fructose 6-phosphate <=> alpha-D-Glucose 6-phosphate. alpha-D-Glucose 6-phosphate <=> D-Fructose 6-phosphate (R13199, EC 5.3.1.9). Catalysed by glucose-6-phosphate isomerase: AB849_009665.
(10) alpha-D-Glucose 6-phosphate <=> beta-D-Glucose 6-phosphate (R02739, EC 5.3.1.9). Catalysed by glucose-6-phosphate isomerase: AB849_009665.

## Reductive citrate cycle (Arnon-Buchanan cycle) (module M00173, partly present)
(1) Acetyl-CoA <=> Pyruvate. 2 Reduced ferredoxin + Acetyl-CoA + CO2 + 2 H+ <=> 2 Oxidized ferredoxin + Pyruvate + CoA (R01196, EC 1.2.7.11). Catalysed by 2-oxoglutarate/2-oxoacid ferredoxin oxidoreductase subunit alpha: AB849_010625; 2-oxoglutarate/2-oxoacid ferredoxin oxidoreductase subunit beta: AB849_010630.
(2) Pyruvate <=> Phosphoenolpyruvate. ATP + Pyruvate + Orthophosphate <=> AMP + Phosphoenolpyruvate + Diphosphate (R00206, EC 2.7.9.1). Catalysed by pyruvate, orthophosphate dikinase: AB849_008895.
(3) Phosphoenolpyruvate <=> Oxaloacetate. Reaction R00345. No gene is listed for this step.
- Alternative to steps 2-3: Pyruvate <=> Oxaloacetate. ATP + Pyruvate + HCO3- <=> ADP + Orthophosphate + Oxaloacetate (R00344, EC 6.4.1.1). Catalysed by pyruvate carboxylase: pyc (AB849_010050).
(4) Oxaloacetate <=> (S)-Malate. (S)-Malate + NAD+ <=> Oxaloacetate + NADH + H+ (R00342, EC 1.1.1.37). Catalysed by malate dehydrogenase: mdh (AB849_001185).
(5) (S)-Malate <=> Fumarate. (S)-Malate <=> Fumarate + H2O (R01082, EC 4.2.1.2). Catalysed by fumarate hydratase, class I: AB849_000700.
(6) Fumarate <=> Succinate. Quinone + Succinate <=> Hydroquinone + Fumarate (R02164, EC 1.3.5.1). Catalysed by succinate dehydrogenase flavoprotein subunit: sdhA (AB849_000715); succinate dehydrogenase iron-sulfur subunit: sdhB (AB849_000710); succinate dehydrogenase cytochrome b subunit: AB849_000720.
(7) Succinate <=> Succinyl-CoA. ATP + Succinate + CoA <=> ADP + Orthophosphate + Succinyl-CoA (R00405, EC 6.2.1.5). Catalysed by succinyl-CoA synthetase alpha subunit: sucD (AB849_010130); succinyl-CoA synthetase beta subunit: AB849_010125.
(8) Succinyl-CoA <=> 2-Oxoglutarate. 2 Reduced ferredoxin + Succinyl-CoA + CO2 + 2 H+ <=> 2 Oxidized ferredoxin + 2-Oxoglutarate + CoA (R01197, EC 1.2.7.11, 1.2.7.3). Catalysed by 2-oxoglutarate/2-oxoacid ferredoxin oxidoreductase subunit alpha: AB849_010625; 2-oxoglutarate/2-oxoacid ferredoxin oxidoreductase subunit beta: AB849_010630.
(9) 2-Oxoglutarate <=> Isocitrate. Isocitrate + NADP+ <=> 2-Oxoglutarate + CO2 + NADPH + H+ (R00267, EC 1.1.1.42). Catalysed by isocitrate dehydrogenase: AB849_001190.
(10) Isocitrate <=> cis-Aconitate. Isocitrate <=> cis-Aconitate + H2O (R01900, EC 4.2.1.3). Catalysed by aconitate hydratase: acnA (AB849_007065).
(11) cis-Aconitate <=> Citrate. Citrate <=> cis-Aconitate + H2O (R01325, EC 4.2.1.3). Catalysed by aconitate hydratase: acnA.
(12) Citrate <=> (3S)-Citryl-CoA. Reaction R01322. No gene is listed for this step.
(13) (3S)-Citryl-CoA <=> Oxaloacetate + Acetyl-CoA. Reaction R00354. No gene is listed for this step.

## Phenylacetate degradation, phenylaxetate => acetyl-CoA/succinyl-CoA (module M00878, partly present)
(1) Phenylacetic acid <=> Phenylacetyl-CoA. ATP + Phenylacetic acid + CoA <=> AMP + Diphosphate + Phenylacetyl-CoA (R02539, EC 6.2.1.30). Catalysed by phenylacetate-CoA ligase: paaF (AB849_008000).
(2) Phenylacetyl-CoA <=> 2-(1,2-Epoxy-1,2-dihydrophenyl)acetyl-CoA. Phenylacetyl-CoA + Oxygen + NADPH + H+ <=> 2-(1,2-Epoxy-1,2-dihydrophenyl)acetyl-CoA + H2O + NADP+ (R09838, EC 1.14.13.149). Catalysed by ring-1,2-phenylacetyl-CoA epoxidase subunit PaaA: AB849_008025; ring-1,2-phenylacetyl-CoA epoxidase subunit PaaB: paaH (AB849_008030); ring-1,2-phenylacetyl-CoA epoxidase subunit PaaC: paaI (AB849_008035); ring-1,2-phenylacetyl-CoA epoxidase subunit PaaD: paaJ (AB849_008040).
(3) 2-(1,2-Epoxy-1,2-dihydrophenyl)acetyl-CoA <=> 2-Oxepin-2(3H)-ylideneacetyl-CoA (R09837, EC 5.3.3.18). Catalysed by 2-(1,2-epoxy-1,2-dihydrophenyl)acetyl-CoA isomerase: AB849_010955.
(4) 2-Oxepin-2(3H)-ylideneacetyl-CoA <=> 3-Oxo-5,6-dehydrosuberyl-CoA semialdehyde. Reaction R09836. No gene is listed for this step.
(5) 3-Oxo-5,6-dehydrosuberyl-CoA semialdehyde <=> 3-Oxo-5,6-dehydrosuberyl-CoA. Reaction R09820. No gene is listed for this step.
(6) 3-Oxo-5,6-dehydrosuberyl-CoA <=> 5-Carboxy-2-pentenoyl-CoA. 3-Oxo-5,6-dehydrosuberyl-CoA + CoA <=> 5-Carboxy-2-pentenoyl-CoA + Acetyl-CoA (R09839, EC 2.3.1.223). Catalysed by 2-(1,2-epoxy-1,2-dihydrophenyl)acetyl-CoA isomerase: AB849_010955.
(7) 5-Carboxy-2-pentenoyl-CoA <=> (3S)-3-Hydroxyadipyl-CoA. 5-Carboxy-2-pentenoyl-CoA + H2O <=> (3S)-3-Hydroxyadipyl-CoA (R06942, EC 4.2.1.17). Catalysed by enoyl-CoA hydratase: AB849_007140.
(8) (3S)-3-Hydroxyadipyl-CoA <=> 3-Oxoadipyl-CoA. (3S)-3-Hydroxyadipyl-CoA + NAD+ <=> 3-Oxoadipyl-CoA + NADH + H+ (R06941, EC 1.1.1.157). Catalysed by 3-hydroxybutyryl-CoA dehydrogenase: AB849_005180, AB849_008005, AB849_008010, AB849_011610.
(9) 3-Oxoadipyl-CoA <=> Succinyl-CoA. Succinyl-CoA + Acetyl-CoA <=> CoA + 3-Oxoadipyl-CoA (R00829, EC 2.3.1.16). Catalysed by acetyl-CoA acyltransferase: AB849_000050, AB849_006445, AB849_011555.

## Semi-phosphorylative Entner-Doudoroff pathway, gluconate => glycerate-3P (module M00308, partly present)
(1) D-Gluconic acid <=> 2-Dehydro-3-deoxy-D-gluconate. Reaction R01538. No gene is listed for this step.
(2) 2-Dehydro-3-deoxy-D-gluconate <=> 2-Dehydro-3-deoxy-6-phospho-D-gluconate. ATP + 2-Dehydro-3-deoxy-D-gluconate <=> ADP + 2-Dehydro-3-deoxy-6-phospho-D-gluconate (R01541, EC 2.7.1.45). Catalysed by 2-dehydro-3-deoxygluconokinase: AB849_000500, AB849_007455.
(3) 2-Dehydro-3-deoxy-6-phospho-D-gluconate <=> D-Glyceraldehyde 3-phosphate + Pyruvate (R05605, EC 4.1.2.14). Catalysed by 2-dehydro-3-deoxyphosphogluconate aldolase / (4S)-4-hydroxy-2-oxoglutarate aldolase: AB849_000505, AB849_007465.
(4) D-Glyceraldehyde 3-phosphate <=> 3-Phospho-D-glyceroyl phosphate. Reaction R01061 (gap, AB849_001035), as in step 3 of module M00165. Alternatively: Reaction R01063 (AB849_001035), as in step 3 of module M00165.
(5) 3-Phospho-D-glyceroyl phosphate <=> 3-Phospho-D-glycerate. Reaction R01512 (AB849_006015), as in step 2 of module M00165.

## Ectoine biosynthesis, aspartate => ectoine (module M00033, partly present)
(1) L-Aspartate <=> 4-Phospho-L-aspartate. ATP + L-Aspartate <=> ADP + 4-Phospho-L-aspartate (R00480, EC 2.7.2.4). Catalysed by aspartate kinase: AB849_000745, dapG (AB849_010425).
(2) 4-Phospho-L-aspartate <=> L-Aspartate 4-semialdehyde. L-Aspartate 4-semialdehyde + Orthophosphate + NADP+ <=> 4-Phospho-L-aspartate + NADPH + H+ (R02291, EC 1.2.1.11). Catalysed by aspartate-semialdehyde dehydrogenase: AB849_010420.
(3) L-Aspartate 4-semialdehyde <=> L-2,4-Diaminobutanoate. L-Glutamate + L-Aspartate 4-semialdehyde <=> 2-Oxoglutarate + L-2,4-Diaminobutanoate (R06977, EC 2.6.1.76). Catalysed by diaminobutyrate-2-oxoglutarate transaminase: AB849_001445.
(4) L-2,4-Diaminobutanoate <=> N(gamma)-Acetyldiaminobutyrate. Reaction R06978. No gene is listed for this step.
(5) N(gamma)-Acetyldiaminobutyrate <=> Ectoine. Reaction R06979. No gene is listed for this step.

## Further reactions
- Acetyl-CoA <=> Malonyl-CoA. ATP + Acetyl-CoA + HCO3- <=> ADP + Orthophosphate + Malonyl-CoA (R00742, EC 6.4.1.2). Catalysed by acetyl-CoA carboxylase, biotin carboxylase subunit: AB849_009405, accC (AB849_012535); acetyl-CoA carboxylase carboxyl transferase subunit alpha: AB849_001225; acetyl-CoA carboxylase carboxyl transferase subunit beta: AB849_001230; acetyl-CoA carboxylase biotin carboxyl carrier protein: AB849_009410, accB (AB849_012540).
- 3-Hydroxypropionyl-CoA <=> Propenoyl-CoA. 3-Hydroxypropionyl-CoA <=> Propenoyl-CoA + H2O (R03045, EC 4.2.1.17). Catalysed by enoyl-CoA hydratase: AB849_007140.
- Propenoyl-CoA <=> Propanoyl-CoA. Propanoyl-CoA + NADP+ <=> Propenoyl-CoA + NADPH + H+ (R00919, EC 1.3.1.-). Catalysed by acrylyl-CoA reductase (NADPH): AB849_011455.
- Propanoyl-CoA <=> (S)-Methylmalonyl-CoA. ATP + Propanoyl-CoA + HCO3- <=> ADP + Orthophosphate + (S)-Methylmalonyl-CoA (R01859, EC 6.4.1.3). Catalysed by propionyl-CoA carboxylase beta subunit: AB849_012355.
- (S)-Methylmalonyl-CoA <=> (R)-Methylmalonyl-CoA. (R)-Methylmalonyl-CoA <=> (S)-Methylmalonyl-CoA (R02765, EC 5.1.99.1). Catalysed by methylmalonyl-CoA/ethylmalonyl-CoA epimerase: mce (AB849_012360).
- (R)-Methylmalonyl-CoA <=> Succinyl-CoA (R00833, EC 5.4.99.2). Catalysed by methylmalonyl-CoA mutase, N-terminal domain: AB849_012370; methylmalonyl-CoA mutase, C-terminal domain: AB849_012365.
- Crotonoyl-CoA <=> (S)-3-Hydroxybutanoyl-CoA. (S)-3-Hydroxybutanoyl-CoA <=> Crotonoyl-CoA + H2O (R03026, EC 4.2.1.17). Catalysed by enoyl-CoA hydratase: AB849_007140.
- (S)-3-Hydroxybutanoyl-CoA <=> Acetoacetyl-CoA. (S)-3-Hydroxybutanoyl-CoA + NAD+ <=> Acetoacetyl-CoA + NADH + H+ (R01975, EC 1.1.1.35). Catalysed by 3-hydroxyacyl-CoA dehydrogenase: AB849_006440.
- Acetoacetyl-CoA <=> Acetyl-CoA. 2 Acetyl-CoA <=> CoA + Acetoacetyl-CoA (R00238, EC 2.3.1.16, 2.3.1.9). Catalysed by acetyl-CoA C-acetyltransferase: AB849_005175; acetyl-CoA acyltransferase: AB849_000050, AB849_006445, AB849_011555.
- (R)-3-Hydroxybutanoyl-CoA <=> Crotonoyl-CoA. (R)-3-Hydroxybutanoyl-CoA <=> Crotonoyl-CoA + H2O (R03027, EC 4.2.1.55). Catalysed by 3-hydroxybutyryl-CoA dehydratase: AB849_001180.
- (2S)-Ethylmalonyl-CoA <=> (2R)-Ethylmalonyl-CoA (R09979, EC 5.1.99.1). Catalysed by methylmalonyl-CoA/ethylmalonyl-CoA epimerase: mce.
- Oxaloacetate + Acetyl-CoA <=> Citrate. Citrate + CoA <=> Acetyl-CoA + H2O + Oxaloacetate (R00351, EC 2.3.3.1, 2.3.3.5). Catalysed by citrate synthase: citZ (AB849_001195).
- Isocitrate <=> Oxalosuccinate. Isocitrate + NADP+ <=> Oxalosuccinate + NADPH + H+ (R01899, EC 1.1.1.42). Catalysed by isocitrate dehydrogenase: AB849_001190.
- Oxalosuccinate <=> 2-Oxoglutarate. Oxalosuccinate <=> 2-Oxoglutarate + CO2 (R00268, EC 1.1.1.42). Catalysed by isocitrate dehydrogenase: AB849_001190.
- 5-Oxopentanoate <=> Glutarate. 5-Oxopentanoate + NAD+ + H2O <=> Glutarate + NADH + H+ (R02401, EC 1.2.1.20). Catalysed by succinate-semialdehyde dehydrogenase / glutarate-semialdehyde dehydrogenase: AB849_000665, AB849_007485, AB849_008045.
- Glycine <=> L-Serine. 5,10-Methylenetetrahydrofolate + Glycine + H2O <=> Tetrahydrofolate + L-Serine (R00945, EC 2.1.2.1). Catalysed by glycine hydroxymethyltransferase: AB849_005345.
- Hydroxypyruvate <=> D-Glycerate. D-Glycerate + NAD+ <=> Hydroxypyruvate + NADH + H+ (R01388, EC 1.1.1.26). Catalysed by glyoxylate reductase: AB849_008165.
- D-Glycerate <=> 2-Phospho-D-glycerate. D-Glycerate + ATP <=> 2-Phospho-D-glycerate + ADP (R08572, EC 2.7.1.165). Catalysed by glycerate 2-kinase: AB849_003110.
- 2-Phospho-D-glycerate <=> Phosphoenolpyruvate. 2-Phospho-D-glycerate <=> Phosphoenolpyruvate + H2O (R00658, EC 4.2.1.11). Catalysed by enolase 1/2/3: AB849_006030.
- Acetate <=> Acetyl phosphate. ATP + Acetate <=> ADP + Acetyl phosphate (R00315, EC 2.7.2.1). Catalysed by acetate kinase: AB849_011605.
- Acetate <=> Acetyl-CoA. ATP + Acetate + CoA <=> AMP + Diphosphate + Acetyl-CoA (R00235, EC 6.2.1.1). Catalysed by acetyl-CoA synthetase: AB849_007120, acsA (AB849_007700), AB849_008100.
- 10-Formyltetrahydrofolate <=> 5,10-Methenyltetrahydrofolate. 5,10-Methenyltetrahydrofolate + H2O <=> 10-Formyltetrahydrofolate + H+ (R01655, EC 3.5.4.9). Catalysed by methylenetetrahydrofolate dehydrogenase (NADP+) / methenyltetrahydrofolate cyclohydrolase: folD (AB849_012520).
- 5,10-Methenyltetrahydrofolate <=> 5,10-Methylenetetrahydrofolate. 5,10-Methylenetetrahydrofolate + NADP+ <=> 5,10-Methenyltetrahydrofolate + NADPH (R01220, EC 1.5.1.5). Catalysed by methylenetetrahydrofolate dehydrogenase (NADP+) / methenyltetrahydrofolate cyclohydrolase: folD.
- 5,10-Methylenetetrahydrofolate <=> 5-Methyltetrahydrofolate. 5-Methyltetrahydrofolate + NAD+ <=> 5,10-Methylenetetrahydrofolate + NADH + H+ (R07168, EC 1.5.1.54). Catalysed by methionine synthase / methylenetetrahydrofolate reductase (NADH): AB849_006350.
- Phosphoenolpyruvate <=> (2R)-O-Phospho-3-sulfolactate. (2R)-O-Phospho-3-sulfolactate <=> Sulfite + Phosphoenolpyruvate (R07476, EC 4.4.1.19). Catalysed by phosphosulfolactate synthase: AB849_012595.
- (2R)-3-Sulfolactate <=> 3-Sulfopyruvate. (2R)-3-Sulfolactate + NAD+ <=> 3-Sulfopyruvate + NADH + H+ (R07136, EC 1.1.1.37). Catalysed by malate dehydrogenase: mdh.
- D-Galactonate <=> 2-Dehydro-3-deoxy-D-galactonate. D-Galactonate <=> 2-Dehydro-3-deoxy-D-galactonate + H2O (R03033, EC 4.2.1.6). Catalysed by galactonate dehydratase: dgoD (AB849_000510).
- Ascorbate <=> L-Ascorbate 6-phosphate. Protein N(pi)-phospho-L-histidine + Ascorbate <=> Protein histidine + L-Ascorbate 6-phosphate (R07671, EC 2.7.1.194). Catalysed by ascorbate PTS system EIIA or EIIAB component: AB849_012200; ascorbate PTS system EIIB component: AB849_006145; ascorbate PTS system EIIC component: AB849_006150.
- L-Ribulose 5-phosphate <=> D-Xylulose 5-phosphate (R05850, EC 5.1.3.4). Catalysed by L-ribulose-5-phosphate 4-epimerase: AB849_000610.
- 3-Oxopropanoate <=> Acetyl-CoA. 3-Oxopropanoate + CoA + NAD+ <=> Acetyl-CoA + CO2 + NADH + H+ (R00705, EC 1.2.1.18, 1.2.1.27). Catalysed by malonate-semialdehyde dehydrogenase (acetylating) / methylmalonate-semialdehyde dehydrogenase: AB849_001085.
- 3-Oxopropanoate <=> Acetyl-CoA. 3-Oxopropanoate + CoA + NADP+ <=> Acetyl-CoA + CO2 + NADPH + H+ (R00706, EC 1.2.1.18). Catalysed by malonate-semialdehyde dehydrogenase (acetylating) / methylmalonate-semialdehyde dehydrogenase: AB849_001085.
